Benzoate degradation in Klebsiella pneumoniae subsp pneumoniae KPNIH4
Subsystem of AGORA2 Klebsiella pneumoniae subsp pneumoniae KPNIH4, a genome-scale metabolic model of Klebsiella pneumoniae subsp pneumoniae KPNIH4, version 2.01. It holds 19 reactions and 27 genes.
Reactions are grouped by the subsystem they have in other AGORA2 strains.

reaction | equation | compartment | EC | gene rule | PMID
2-Oxo-2,5-dihydrofuran-5-acetate delta3-delat2-isomerase | Muconolactone <-> 5-Oxo-4,5-dihydrofuran-2-acetate | cytoplasm | 5.3.3.4 | KPNIH4_RS15340 | -
3-oxoadipate enol-lactone hydrolase | 5-Oxo-4,5-dihydrofuran-2-acetate + H2O -> 3-Oxoadipate + H+ | cytoplasm | 3.1.1.24 | KPNIH4_RS21815 | -
4-oxalocrotonate tautomerase | 2-Hydroxymuconate <-> 4-Oxalocrotonate | cytoplasm | 5.3.2.6 | KPNIH4_RS04260 | -
protocatechuate 3,4-dioxygenase | Protocatechuate + O2 -> 3-Carboxy-cis,cis-muconate + 2 H+ | cytoplasm | 1.13.11.3 | KPNIH4_RS15720 or KPNIH4_RS15715 | -
2-Carboxy-2,5-dihydro-5-oxofuran-2-acetate lyase (decyclizing) | 2-Carboxy-2,5-dihydro-5-oxofuran-2-acetate <-> 3-Carboxy-cis,cis-muconate + H+ | cytoplasm | 5.5.1.2 | KPNIH4_RS21820 or WP_004151557.1 | -
benzoate 1,2-dioxygenase | benzoate + H+ + NADH + O2 -> cis-1,2-dihydroxycyclohexa-3,5-diene-1-carboxylate + NAD+ | cytoplasm | 1.14.12.10 | KPNIH4_RS15325 or KPNIH4_RS15330 or WP_004151769.1 | -
1,2-dihydrodihydroxybenzoate dehydrogenase | cis-1,2-dihydroxycyclohexa-3,5-diene-1-carboxylate + NAD+ -> Catechol + CO2 + H+ + NADH | cytoplasm | 1.3.1.25 | KPNIH4_RS15315 or WP_002893888.1 | -
catechol 1,2-dioxygenase | Catechol + O2 -> cis,cis-Muconate + H+ | cytoplasm | 1.13.11.1 | KPNIH4_RS15335 or WP_002906469.1 or KPNIH4_RS15335 or WP_002906469.1 | -
muconate cycloisomerase | cis,cis-Muconate + H+ <-> mucolactone | cytoplasm | 5.5.1.1 | KPNIH4_RS15345 or WP_004151233.1 | -
Benzoate 1,2-dioxygenase, NADP | benzoate + H+ + NADPH + O2 -> cis-1,2-dihydroxycyclohexa-3,5-diene-1-carboxylate + NADP+ | cytoplasm | 1.14.12.10 | KPNIH4_RS15325 or KPNIH4_RS15330 or WP_004151769.1 | -
benzoate 1,2-dioxygenase | H+ + NADH + O2 + Toluate -> cis-1,2-Dihydroxy-4-methylcyclohexa-3,5-diene-1-carboxylate + NAD+ | cytoplasm | - | KPNIH4_RS08250 | -
benzoylformate carboxy-lyase | Benzoylformate + H+ <-> Benzaldehyde + CO2 | cytoplasm | - | KPNIH4_RS11095 or KPNIH4_RS08260 | -
benzoate,NADH:oxygen oxidoreductase (1,2-hydroxylating) | benzoate + H+ + NADH + O2 -> 1,2-Dihydroxycyclohexa-3,5-diene-1-carboxylate + NAD+ | cytoplasm | - | WP_004151769.1 | -
benzoate 1,2-dioxygenase | H+ + m-toluate + NADH + O2 -> 1,6-Dihydroxy-5-methylcyclohexa-2,4-dienecarboxylate + NAD+ | cytoplasm | - | KPNIH4_RS08250 | -
4-Carboxy-2-hydroxymuconate semialdehyde Hydrolase | 4-Carboxy-2-hydroxymuconate semialdehyde + H2O <-> 4-Carboxy-2-oxo-4-pentenoate + Formate + H+ | cytoplasm | - | KPNIH4_RS02300 | -
4-carboxymuconolactone decarboxylase | 2-Carboxy-2,5-dihydro-5-oxofuran-2-acetate + H+ -> 5-Oxo-4,5-dihydrofuran-2-acetate + CO2 | cytoplasm | 4.1.1.44 | KPNIH4_RS14420 or KPNIH4_RS12230 or WP_004143067.1 or WP_002916291.1 or WP_002882947.1 or KPNIH4_RS16770 or KPNIH4_RS21810 | -
catechol:oxygen 1,2-oxidoreductase | 3-Chlorocatechol + O2 <-> 2-Chloro-cis,cis-muconate + 2 H+ | cytoplasm | - | WP_002906469.1 or KPNIH4_RS15335 | -
catechol:oxygen 1,2-oxidoreductase | O2 + 3,4,6-Trichlorocatechol <-> 2 H+ + 2,3,5-Trichloro-cis,cis-muconate | cytoplasm | - | WP_002906469.1 or KPNIH4_RS15335 | -
catechol 1,2-dioxygenase | 4-Chlorocatechol + O2 <-> 3-Chloro-cis,cis-muconate + 2 H+ | cytoplasm | - | WP_002906469.1 or KPNIH4_RS15335 | -